Salmonella typhimurium LT2 SEED model (ModelSEED/ProjectNotebooks): L-rhamnose utilization
Organism: Salmonella enterica subsp. enterica serovar Typhimurium str. LT2
3 reactions and 3 genes.

1. L-Rhamnose ketol-isomerase, EC 5.3.1.14
   L-Rhamnose <-> L-Rhamnulose  (cytosol)
   Genes: peg.3900

2. ATP:L-rhamnulose 1-phosphotransferase, EC 2.7.1.5
   ATP + L-Rhamnulose <-> ADP + L-Rhamnulose 1-phosphate  (cytosol)
   Genes: peg.3901

3. L-Rhamnulose-1-phosphate lactaldehyde-lyase, EC 4.1.2.19
   L-Rhamnulose 1-phosphate <-> Glycerone-phosphate + L-Lactaldehyde  (cytosol)
   Genes: peg.3899